Purine catabolism in Neisseria subflava NJ9703
Subsystem of AGORA 1.03 Neisseria subflava NJ9703, a genome-scale metabolic model of Neisseria subflava NJ9703. It holds 5 reactions and 5 genes.

1. 5aizc decarboxylase (5AIZCDC)
   5-amino-1-(5-phospho-D-ribosyl)imidazole-4-carboxylate + H+ → 5-amino-1-(5-phospho-D-ribosyl)imidazole + CO2  (cytosol)
   Genes: (g.2187.peg.734 and g.2187.peg.666) or g.2187.peg.666 or g.2187.peg.734

2. Adenosine Deaminase (ADA), EC 3.5.4.4
   Adenosine + H2O + H+ → Inosine + Ammonium  (cytosol)
   Genes: g.2187.peg.459

3. Guanine Deaminase (GUAD), EC 3.5.4.3
   Guanine + H2O + H+ → Ammonium + Xanthine  (cytosol)
   Genes: g.2187.peg.459

4. xanthine phosphoribosyltransferase (XPPT), EC 2.4.2.22, 2.4.2.8
   5-Phospho-alpha-D-ribose 1-diphosphate + Xanthine → Diphosphate + Xanthosine 5-phosphate  (cytosol)
   Genes: g.2187.peg.1623 or g.2187.peg.838

5. 5-Nucleotidase (IMP) (NTD11), EC 3.1.3.5, 3.1.3.99
   H2O + IMP → Inosine + phosphate  (cytosol)

Genes: g.2187.peg.734, g.2187.peg.666, g.2187.peg.459, g.2187.peg.1623, g.2187.peg.838